One subsystem of EMBL GEMs Murdochiella massiliensis SIT12, a genome-scale metabolic model of Murdochiella massiliensis SIT12: 3 reactions.
The model file names no subsystems; reactions are grouped by the subsystem or pathway that their identifiers have in BiGG, VMH, KEGG or MetaCyc, so a group may be only a fragment of its pathway.

1. FAO10
   ATP + 9 CoA + 7 FAD + 8 H2O + 8 NAD+ + Octadecenoate (n-C18:1) → 9 Acetyl-CoA + AMP + 7 FADH2 + 8 H+ + 8 NADH + Diphosphate  (cytosol)

2. Fatty acid synthase  n C161
   4 H+ + Malonyl-CoA + 3 NADPH + O2 + Tetradecanoate (n-C14:0) → CO2 + CoA + 3 H2O + Hexadecenoate (n-C16:1) + 3 NADP+  (cytosol)

3. FAS200
   3 H+ + Malonyl-CoA + 2 NADPH + Octadecanoate (n-C18:0) → CO2 + CoA + H2O + 2 NADP+ + Arachidic acid  (cytosol)

Subsystem: Fatty Acid Metabolism